Purine and Pyrimidine Biosynthesis in Pseudomonas otitidis DSM 17224
Subsystem of EMBL GEMs Pseudomonas otitidis DSM 17224, a genome-scale metabolic model of Pseudomonas otitidis DSM 17224. It holds 21 reactions and 23 genes.
The model file names no subsystems; reactions are grouped by the subsystem or pathway that their identifiers have in BiGG, VMH, KEGG or MetaCyc, so a group may be only a fragment of its pathway.

reaction | equation | compartment | EC | gene rule | PMID
Adenylosuccinate synthase | L-Aspartate + GTP + IMP → N6-(1,2-Dicarboxyethyl)-AMP + GDP + 2 H+ + Phosphate | cytosol | 6.3.4.4 | PotMrB4_RS25415 | -
Adenylsuccinate lyase | N6-(1,2-Dicarboxyethyl)-AMP ⇌ AMP + Fumarate | cytosol | 4.3.2.2 | WP_074972568.1 | -
Adenylosuccinate lyase | (S)-2-[5-Amino-1-(5-phospho-D-ribosyl)imidazole-4-carboxamido]succinate ⇌ 5-Amino-1-(5-Phospho-D-ribosyl)imidazole-4-carboxamide + Fumarate | cytosol | 4.3.2.2 | WP_074972568.1 | -
Phosphoribosylaminoimidazolecarboxamide formyltransferase | 10-Formyltetrahydrofolate + 5-Amino-1-(5-Phospho-D-ribosyl)imidazole-4-carboxamide ⇌ 5-Formamido-1-(5-phospho-D-ribosyl)imidazole-4-carboxamide + 5,6,7,8-Tetrahydrofolate | cytosol | 2.1.2.3 | WP_074973821.1 | -
IMP cyclohydrolase | H2O + IMP ⇌ 5-Formamido-1-(5-phospho-D-ribosyl)imidazole-4-carboxamide | cytosol | 3.5.4.10 | WP_074973821.1 | -
Phosphoribosylglycinamide formyltransferase | 10-Formyltetrahydrofolate + N1-(5-Phospho-D-ribosyl)glycinamide ⇌ N2-Formyl-N1-(5-phospho-D-ribosyl)glycinamide + H+ + 5,6,7,8-Tetrahydrofolate | cytosol | 2.1.2.2 | WP_074971902.1 | -
Phosphoribosylformylglycinamidine synthase | ATP + N2-Formyl-N1-(5-phospho-D-ribosyl)glycinamide + L-Glutamine + H2O → ADP + 2-(Formamido)-N1-(5-phospho-D-ribosyl)acetamidine + L-Glutamate + H+ + Phosphate | cytosol | 6.3.5.3 | WP_074970905.1 | -
Phosphoribosylaminoimidazole synthase | ATP + 2-(Formamido)-N1-(5-phospho-D-ribosyl)acetamidine → ADP + 5-amino-1-(5-phospho-D-ribosyl)imidazole + 2 H+ + Phosphate | cytosol | 6.3.3.1 | WP_074971901.1 | -
Aspartate carbamoyltransferase | L-Aspartate + Carbamoyl phosphate → N-Carbamoyl-L-aspartate + H+ + Phosphate | cytosol | 2.1.3.2 | PotMrB4_RS01945 | -
Dihydroorotase | (S)-Dihydroorotate + H2O ⇌ N-Carbamoyl-L-aspartate + H+ | cytosol | 3.5.2.3 | pyrC or WP_074967206.1 or WP_074973508.1 | -
CTP synthase (glutamine) | ATP + L-Glutamine + H2O + UTP → ADP + CTP + L-Glutamate + 2 H+ + Phosphate | cytosol | 6.3.4.2 | WP_044408372.1 or WP_074971934.1 | -
Dihydoorotic acid dehydrogenase (quinone8) | (S)-Dihydroorotate + Ubiquinone-8 → Orotate + Ubiquinol-8 | cytosol | - | - | -
Orotate phosphoribosyltransferase | Orotidine 5'-phosphate + Diphosphate ⇌ Orotate + 5-Phospho-alpha-D-ribose 1-diphosphate | cytosol | 2.4.2.10 | pyrE | -
Glutamine phosphoribosyldiphosphate amidotransferase | L-Glutamine + H2O + 5-Phospho-alpha-D-ribose 1-diphosphate → L-Glutamate + Diphosphate + 5-Phospho-beta-D-ribosylamine | cytosol | 2.4.2.14 | purF | -
Phosphoribosylglycinamide synthase | ATP + Glycine + 5-Phospho-beta-D-ribosylamine ⇌ ADP + N1-(5-Phospho-D-ribosyl)glycinamide + H+ + Phosphate | cytosol | 6.3.4.13 | WP_074973804.1 | -
GAR transformylase-T | ATP + Formate + N1-(5-Phospho-D-ribosyl)glycinamide → ADP + N2-Formyl-N1-(5-phospho-D-ribosyl)glycinamide + H+ + Phosphate | cytosol | 2.1.2.- | WP_074970913.1 | -
IMP dehydrogenase | H2O + IMP + NAD+ → H+ + NADH + Xanthosine 5'-phosphate | cytosol | 1.1.1.205 | guaB or PotMrB4_RS02485 or WP_044411868.1 | -
GMP synthase | ATP + Ammonium + Xanthosine 5'-phosphate → AMP + GMP + 2 H+ + Diphosphate | cytosol | 6.3.5.2 | WP_074967386.1 | -
GMP synthase | ATP + L-Glutamine + H2O + Xanthosine 5'-phosphate → AMP + L-Glutamate + GMP + 2 H+ + Diphosphate | cytosol | 6.3.5.2 | guaA or WP_074967386.1 | -
Orotidine-5'-phosphate decarboxylase | H+ + Orotidine 5'-phosphate → CO2 + UMP | cytosol | 4.1.1.23 | WP_074967722.1 | -
Phosphoribosylaminoimidazolesuccinocarboxamide synthase | 5-amino-1-(5-phospho-D-ribosyl)imidazole-4-carboxylate + L-Aspartate + ATP → (S)-2-[5-Amino-1-(5-phospho-D-ribosyl)imidazole-4-carboxamido]succinate + ADP + H+ + Phosphate | cytosol | 6.3.2.6 | PotMrB4_RS21230 | -

Genes: WP_074972568.1, PotMrB4_RS25415, WP_074973821.1, PotMrB4_RS01945, WP_044408372.1, WP_074971934.1, pyrC, WP_074967206.1, WP_074973508.1, WP_074971902.1, WP_074970913.1, purF, WP_074967386.1, guaA, guaB, PotMrB4_RS02485, WP_044411868.1, WP_074967722.1, pyrE, WP_074973804.1, WP_074971901.1, PotMrB4_RS21230, WP_074970905.1